Pyruvate metabolism in Desulfosporosinus orientis DSM 765
Subsystem of KBase model GCF_000235605.1, a genome-scale metabolic model of Desulfosporosinus orientis DSM 765. It holds 10 reactions and 20 genes.
The model file names no subsystems; reactions are grouped by the subsystem or pathway that their identifiers have in BiGG, VMH, KEGG or MetaCyc, so a group may be only a fragment of its pathway.

1. Acetyl phosphate phosphohydrolase, EC 3.6.1.7
   H2O + Acetylphosphate -> Phosphate + Acetate + H+  (cytosol)
   Genes: DESOR_RS10560
   KEGG R00317

2. (R)-S-Lactoylglutathione hydrolase, EC 3.1.2.6
   H2O + (R)-S-Lactoylglutathione -> GSH + H+ + D-Lactate  (cytosol)
   Genes: DESOR_RS04695
   KEGG R01736

3. (R)-S-Lactoylglutathione methylglyoxal-lyase (isomerizing), EC 4.4.1.5
   (R)-S-Lactoylglutathione <-> GSH + 2-Oxopropanal  (cytosol)
   Genes: DESOR_RS26840
   KEGG R02530

4. Acetyl-CoA:formate C-acetyltransferase, EC 2.3.1.54
   Acetyl-CoA + Formate <-> CoA + Pyruvate  (cytosol)
   Genes: (DESOR_RS19105 and DESOR_RS26080) or (DESOR_RS26075 and DESOR_RS19115)
   KEGG R00212

5. ATP:pyruvate,water phosphotransferase, EC 2.7.9.2
   H2O + ATP + Pyruvate -> Phosphate + AMP + Phosphoenolpyruvate + 3 H+  (cytosol)
   Genes: DESOR_RS14510 and DESOR_RS08925 and DESOR_RS07730 and DESOR_RS20745 and DESOR_RS20505
   KEGG R00199

6. ATP:pyruvate,phosphate phosphotransferase, EC 2.7.9.1
   ATP + Phosphate + Pyruvate <-> PPi + AMP + Phosphoenolpyruvate + 2 H+  (cytosol)
   Genes: DESOR_RS23975
   KEGG R00206

7. phosphate:oxaloacetate carboxy-lyase (adding phosphate;phosphoenolpyruvate-forming), EC 4.1.1.31
   H2O + CO2 + Phosphoenolpyruvate -> Phosphate + Oxaloacetate + H+  (cytosol)
   KEGG R00345

8. oxaloacetate carboxy-lyase (pyruvate-forming), EC 1.1.1.38, 1.1.1.40, 4.1.1.112
   Oxaloacetate + H+ -> CO2 + Pyruvate  (cytosol)
   Genes: DESOR_RS21390 or (DESOR_RS05840 and DESOR_RS05810 and DESOR_RS21375 and DESOR_RS05875)
   KEGG R00217

9. acetyl-CoA:glyoxylate C-acetyltransferase (thioester-hydrolysing, carboxymethyl-forming), EC 2.3.3.9, 4.1.3.2
   H2O + Acetyl-CoA + Glyoxalate -> CoA + H+ + L-Malate  (cytosol)
   KEGG R00472

10. (S)-Malate:NADP+ oxidoreductase(oxaloacetate-decarboxylating), EC 1.1.1.40
   NADP + L-Malate -> NADPH + CO2 + Pyruvate  (cytosol)
   Genes: DESOR_RS00955 and DESOR_RS12985
   KEGG R00216

Genes: DESOR_RS14510, DESOR_RS08925, DESOR_RS07730, DESOR_RS20745, DESOR_RS20505, DESOR_RS21390, DESOR_RS05840, DESOR_RS05810, DESOR_RS21375, DESOR_RS05875, DESOR_RS23975, DESOR_RS10560, DESOR_RS00955, DESOR_RS12985, DESOR_RS04695, DESOR_RS19105, DESOR_RS26080, DESOR_RS26075, DESOR_RS19115, DESOR_RS26840